Pathway: Pentose and glucuronate interconversions - Calothrix sp. NIES-3974
KEGG pathway cals00040
Organism: Calothrix sp. NIES-3974 (Prokaryotes > Bacteria > Cyanobacteriota > Calothrix)
Projected from a reference pathway through KEGG orthologs, so not all of it need apply to this organism.
Class: Metabolism > Carbohydrate metabolism

[Reactions]
- UDP-glucose <=> UDP-glucuronate. UDP-glucose + H2O + 2 NAD+ <=> UDP-glucuronate + 2 NADH + 2 H+ (R00286, EC 1.1.1.22). Catalysed by UDPglucose 6-dehydrogenase: NIES3974_17650, NIES3974_13610.
- Xylitol <=> D-Xylulose. Xylitol + NAD+ <=> D-Xylulose + NADH + H+ (R01896, EC 1.1.1.14). Catalysed by L-iditol 2-dehydrogenase: NIES3974_27860, NIES3974_01640.
- D-Glucose 1-phosphate => UDP-glucose. UTP + D-Glucose 1-phosphate <=> Diphosphate + UDP-glucose (R00289, EC 2.7.7.9). Catalysed by UTP--glucose-1-phosphate uridylyltransferase: NIES3974_02440.
- 2,5-Dioxopentanoate => 2-Oxoglutarate. 2,5-Dioxopentanoate + NAD+ + H2O <=> 2-Oxoglutarate + NADH + H+ (R11768, EC 1.2.1.-). Catalysed by alpha-ketoglutaric semialdehyde dehydrogenase: NIES3974_38730.
- D-Ribulose 5-phosphate <=> D-Xylulose 5-phosphate (R01529, EC 5.1.3.1). Catalysed by ribulose-phosphate 3-epimerase: NIES3974_27110.
- D-Ribulose <=> D-Ribulose 5-phosphate. ATP + D-Ribulose <=> ADP + D-Ribulose 5-phosphate (R01526, EC 2.7.1.47). Catalysed by D-ribulokinase: NIES3974_35710.
